Alternate carbon metabolism in Saccharomyces cerevisiae S288C
Subsystem of Model Exported from COBRA Toolbox (hongzhonglu/yeast_GEM_multi_omics_analysis), a genome-scale metabolic model of Saccharomyces cerevisiae S288C. It holds 9 reactions and 2 genes.

reaction | equation | compartment | EC | gene rule | PMID
S-formylglutathione hydralase | H2O + S-formylglutathione => formate + glutathione + H+ | cytoplasm | - | YJL068C | -
Fatty aldehyde dehydrogenase HFD1 (EC 1.2.1.3) | H2O + NAD + trans-3-Chloroallyl aldehyde <=> 2 H+ + NADH + trans-3-Chloroacrylic acid | cytoplasm | - | HFD1 | -
Fatty aldehyde dehydrogenase HFD1 (EC 1.2.1.3) | H2O + NAD + cis-3-Chloroallyl aldehyde <=> 2 H+ + NADH + cis-3-Chloroacrylic acid | cytoplasm | - | HFD1 | -
Chloroacetaldehyde:NAD+ oxidoreductase | H2O + NAD + Chloroacetaldehyde <=> 2 H+ + NADH + Chloroacetic acid | cytoplasm | - | HFD1 | -
Aldehyde:NAD+ oxidoreductase | H2O + NAD + Perillyl aldehyde <=> 2 H+ + NADH + Perillic acid | cytoplasm | - | HFD1 | -
beta-glucosidase (methyl-alpha-D-glucoside) | H2O + methyl alpha-D-glucopyranoside <=> D-glucose + methanol | cytoplasm | - | - | -
arabinose reductase (D-arabinose) | D-arabinose + H+ + NADPH => NADP(+) + D-arabinitol | cytoplasm | - | - | -
Carboxylic ester hydrolases | acetate + H+ + Hydroquinone => H2O + 4-hydroxyphenyl acetate | cytoplasm | - | - | -
3-oxopropanoate carboxy-lyase | H+ + 3-oxopropanoate => acetaldehyde + CO2 | cytoplasm | - | - | -

Genes: YJL068C, HFD1